iRJ1321_auto (svooss/iSO1949_N_oceanica-GEM): Modeling: Tansport
Organism: an organism or community that the file does not name
11 reactions and 2 genes.

reaction | equation | compartment | EC | gene rule | PMID
c140 transporter | Tetradecanoate [cytoplasm] <-> Tetradecanoate [extracellular] | several | - | - | -
c160 transporter | Hexadecanoic acid [cytoplasm] <-> Hexadecanoic acid [extracellular] | several | - | - | -
c161 transporter | palmitoleate [cytoplasm] <-> palmitoleate [extracellular] | several | - | - | -
c180 transporter | Octadecanoic acid [cytoplasm] <-> Octadecanoic acid [extracellular] | several | - | - | -
c181 transporter | (9Z)-Octadecenoic acid [cytoplasm] <-> (9Z)-Octadecenoic acid [extracellular] | several | - | - | -
c182 transporter | Linoleate [cytoplasm] <-> Linoleate [extracellular] | several | - | - | -
c183(3) transporter | (9Z,12Z,15Z)-Octadecatrienoic acid [cytoplasm] <-> (9Z,12Z,15Z)-Octadecatrienoic acid [extracellular] | several | - | - | -
c183(6) transporter | (6Z,9Z,12Z)-Octadecatrienoic acid [cytoplasm] <-> (6Z,9Z,12Z)-Octadecatrienoic acid [extracellular] | several | - | - | -
formate transport out via proton symport | H+ [cytoplasm] + Formate [cytoplasm] <-> H+ [extracellular] + Formate [extracellular] | several | - | Naga_100046g36 or Naga_100100g7 | -
hydrogen transport | Hydrogen [cytoplasm] -> Hydrogen [extracellular] | several | - | - | -
D-ribose transport via diffusion | D-Ribose [extracellular] <-> D-Ribose [cytoplasm] | several | - | - | -

Genes: Naga_100046g36, Naga_100100g7